Path2Models BMID000000141612: Arginine and proline metabolism
Organism: Sulfolobus solfataricus (strain ATCC 35092 / DSM 1617 / JCM 11322 / P2)
39 reactions and 67 genes.
The model assigns no subsystems; reactions are grouped by the KEGG pathway of their KEGG reaction, so a group may be only a fragment of its pathway. Arrows are two-way because the pipeline did not curate directions.

reaction | equation | compartment | EC | gene rule | PMID
MNXR32767_i: L-Glutamate:ammonia ligase (ADP-forming) | H(+) + L-glutamine zwitterion + ADP + phosphate <=> NH4(+) + ATP + L-glutamate | intracellular | 6.3.1.2 | glnA or SSO_RS11855 or SSO_RS12395 or MetaCyc_GCH2_349_MONOMER or MetaCyc_GCH2_2269_MONOMER or MetaCyc_GCH2_2369_MONOMER | -
MNXR32818_i: L-glutamate:NAD+ oxidoreductase (deaminating) | H2O + NAD(+) + L-glutamate <=> H(+) + NADH(2-) + NH4(+) + 2-oxoglutarate | intracellular | 1.4.1.2, 1.4.1.3, 1.4.1.4 | SSO_RS07110 or SSO_RS09230 or SSO_RS09395 or SSO_RS09970 or SSO_RS04470 | -
MNXR33333_i: L-Glutamate:NADP+ oxidoreductase (deaminating) | H2O + NADP(+) + L-glutamate <=> H(+) + NH4(+) + 2-oxoglutarate + NADPH | intracellular | 1.4.1.13, 1.4.1.2, 1.4.1.3, 1.4.1.4 | SSO_RS07110 or SSO_RS09230 or SSO_RS09395 or SSO_RS09970 or SSO_RS04470 or MetaCyc_GCH2_1369_MONOMER or MetaCyc_GCH2_1784_MONOMER or MetaCyc_GCH2_1811_MONOMER or MetaCyc_GCH2_1915_MONOMER or MetaCyc_GCH2_647_MONOMER | -
MNXR30610_i: N2-Acetyl-L-ornithine:2-oxoglutarate aminotransferase | 2-oxoglutarate + N(2)-acetyl-L-ornithine zwitterion <=> 2-acetamido-5-oxopentanoate + L-glutamate | intracellular | 2.6.1.11 | lysJ or MetaCyc_GCH2_147_MONOMER | -
MNXR571_i: N-acetyl-L-glutamate-5-semialdehyde:NADP+ 5-oxidoreductase (phosphrylating) | H(+) + N-acetyl-L-gamma-glutamyl phosphate(3-) + NADPH <=> 2-acetamido-5-oxopentanoate + NADP(+) + phosphate | intracellular | 1.2.1.38 | argC or MetaCyc_GCH2_142_MONOMER | -
MNXR55820_i: L-Proline:NADP+ 5-oxidoreductase | 2 H(+) + (S)-1-pyrroline-5-carboxylate + NADPH <=> L-proline + NADP(+) | intracellular | 1.5.1.2 | proC or MetaCyc_GCH2_474_MONOMER | -
MNXR3012_i: trans-4-Hydroxy-L-proline:NADP+ 5-oxidoreductase | H(+) + H(+) + NADPH + 1-pyrroline-3-hydroxy-5-carboxylate <=> NADP(+) + trans-4-hydroxy-L-proline zwitterion | intracellular | 1.5.1.12, 1.5.1.2 | proC | -
MNXR3011_i: trans-4-Hydroxy-L-proline:NAD+ 5-oxidoreductase | H(+) + H(+) + NADH(2-) + 1-pyrroline-3-hydroxy-5-carboxylate <=> NAD(+) + trans-4-hydroxy-L-proline zwitterion | intracellular | 1.5.1.12, 1.5.1.2 | proC | -
MNXR59472_i: trans-4-Hydroxy-L-proline:(acceptor) oxidoreductase | H(+) + FADH2 + 1-pyrroline-3-hydroxy-5-carboxylate <=> trans-4-hydroxy-L-proline zwitterion + FAD | intracellular | 1.5.-.-, 1.5.1.12, 1.5.99.8 | proC | -
MNXR4062_i: L-Proline:NAD+ 5-oxidoreductase | H(+) + H(+) + NADH(2-) + (S)-1-pyrroline-5-carboxylate <=> L-proline + NAD(+) | intracellular | 1.5.1.2, 1.5.99.8 | proC | -
MNXR337_i: 4-aminobutanal:NAD+ 1-oxidoreductase | H2O + 4-ammoniobutanal + NAD(+) <=> 2 H(+) + NADH(2-) + 4-aminobutanoate | intracellular | 1.2.1.-, 1.2.1.19, 1.2.1.3 | aldhT | -
MNXR14923_i: 4-Aminobutyraldehyde:NAD+ oxidoreductase | H2O + 4-ammoniobutanal + NADP(+) <=> 2 H(+) + 4-aminobutanoate + NADPH | intracellular | 1.2.1.3 | aldhT | -
MNXR3689_i: N4-Acetylaminobutanal:NAD+ oxidoreductase | 2 H(+) + NADH(2-) + 4-acetamidobutanoate <=> 4-acetamidobutanal + H2O + NAD(+) | intracellular | 1.2.1.3 | aldhT or MetaCyc_GCH2_2908_MONOMER | -
MNXR59113_i: R00135 | H2O + a peptide <=> L-proline + a peptide | intracellular | 3.4.11.5 | pip | -
MNXR3985_i: L-ornithine ammonia-lyase (cyclizing; L-proline-forming) | L-ornithinium(1+) <=> L-proline + NH4(+) | intracellular | 4.3.1.12 | SSO_RS01875 or MetaCyc_GCH2_360_MONOMER | -
MNXR55041_i: 4-Guanidinobutanamide amidohydrolase | H2O + 4-guanidiniumylbutanamide(1+) <=> 4-guanidinobutanoic acid zwitterion + NH4(+) | intracellular | 3.5.1.4 | SSO_RS10355 or MetaCyc_GCH2_1986_MONOMER | -
MNXR777_i: L-Arginine iminohydrolase | H2O + L-argininium(1+) <=> NH4(+) + L-citrulline zwitterion | intracellular | 3.5.3.15, 3.5.3.6 | SSO_RS05655 or MetaCyc_GCH2_1084_MONOMER | -
MNXR783_i: L-Citrulline:L-aspartate ligase (AMP-forming) | H(+) + diphosphate(3-) + AMP + (N(omega)-L-arginino)succinate(1-) <=> L-citrulline zwitterion + ATP + L-aspartate(1-) | intracellular | 6.3.4.5 | SSO_RS03215 or MetaCyc_GCH2_608_MONOMER | -
MNXR3940_i: Carbamoyl-phosphate:L-ornithine carbamoyltransferase | H(+) + L-citrulline zwitterion + phosphate <=> L-ornithinium(1+) + carbamoyl phosphate(2-) | intracellular | 2.1.3.3 | argF or MetaCyc_GCH2_833_MONOMER | -
MNXR437_i: N2-Acetyl-L-ornithine amidohydrolase | H2O + N(2)-acetyl-L-ornithine zwitterion <=> L-ornithinium(1+) + acetate | intracellular | 3.5.1.14, 3.5.1.16 | SSO_RS17355 or MetaCyc_GCH2_761_MONOMER or MetaCyc_GCH2_956_MONOMER | -
MNXR33559_i: N2-Acetyl-L-ornithine:L-glutamate N-acetyltransferase | L-ornithinium(1+) + N-acetyl-L-glutamate(2-) <=> N(2)-acetyl-L-ornithine zwitterion + L-glutamate | intracellular | 2.3.1.35 | SSO_RS17355 | -
MNXR59766_i: L-erythro-4-hydroxyglutamate:2-oxoglutarate aminotransferase | 2-oxoglutarate + 4-hydroxy-L-glutamate(1-) <=> L-glutamate + D-4-hydroxy-2-oxoglutarate | intracellular | 2.6.1.1, 2.6.1.23 | SSO_RS04470 | -
MNXR59767_i: D-Aspartate:2-oxoglutarate aminotransferase | 4-hydroxy-L-glutamate(1-) + oxaloacetate <=> D-4-hydroxy-2-oxoglutarate + D-aspartate(1-) | intracellular | 2.6.1.21 | SSO_RS04470 | -
MNXR32746_i: L-Glutamine amidohydrolase | H2O + L-glutamine zwitterion <=> NH4(+) + L-glutamate | intracellular | 1.4.1.13, 1.4.7.1, 3.5.1.2, 3.5.1.38, 4.3.3.6, 6.3.5.4, 6.3.5.5 | glnA or SSO_RS11855 or SSO_RS12395 or MetaCyc_GCH2_548_MONOMER or MetaCyc_GCH2_610_MONOMER or MetaCyc_GCH2_611_MONOMER or MetaCyc_GCH2_647_MONOMER | -
MNXR30582_i: acetyl-CoA:L-glutamate N-acetyltransferase | H(+) + CoA + N-acetyl-L-glutamate(2-) <=> acetyl-CoA(4-) + L-glutamate | intracellular | 2.1.4.1, 2.3.1.1 | - | -
MNXR5481_i: Creatinine iminohydrolase | H(+) + creatinine + H2O <=> NH4(+) + N-methylhydantoin | intracellular | 3.5.4.1, 3.5.4.21 | SSO_RS13435 | -
MNXR6117_i: N-Methylimidazolidine-2,4-dione amidohydrolase (ATP-hydrolysing) | 2 H(+) + N-carbamoylsarcosinate + ADP + phosphate <=> N-methylhydantoin + 2 H2O + ATP | intracellular | 3.5.2.14 | SSO_RS08065 or SSO_RS08070 or SSO_RS09780 or SSO_RS09785 or SSO_RS14245 or SSO_RS14250 or MetaCyc_GCH2_1559_MONOMER or MetaCyc_GCH2_1560_MONOMER or MetaCyc_GCH2_1881_MONOMER or MetaCyc_GCH2_1882_MONOMER or MetaCyc_GCH2_2726_MONOMER or MetaCyc_GCH2_2727_MONOMER | -
MNXR1064_i: ATP:carbamate phosphotransferase | 2 H(+) + carbamoyl phosphate(2-) + ADP <=> CO(2) + NH4(+) + ATP | intracellular | 2.7.2.2 | - | -
MNXR484_i: S-adenosyl-L-methionine carboxy-lyase [(5-deoxy-5-adenosyl)(3-aminopropyl)methylsulfonium-forming] | H(+) + S-adenosyl-L-methionine <=> CO(2) + S-adenosylmethioninaminium | intracellular | 4.1.1.50 | speD or speD or MetaCyc_GCH2_515_MONOMER or MetaCyc_GCH2_560_MONOMER | -
MNXR4892_i: S-adenosylmethioninamine:putrescine 3-aminopropyltransferase | H(+) + spermidine(3+) + 5'-S-methyl-5'-thioadenosine <=> putrescine + S-adenosylmethioninaminium | intracellular | 2.5.1.16 | speE or MetaCyc_GCH2_720_MONOMER | -
MNXR4895_i: S-adenosylmethioninamine:spermidine 3-aminopropyltransferase | H(+) + 5'-S-methyl-5'-thioadenosine + spermine(4+) <=> spermidine(3+) + S-adenosylmethioninaminium | intracellular | 2.5.1.16, 2.5.1.22 | speE | -
MNXR558_i: Agmatine amidinohydrolase | H2O + agmatinium(2+) <=> urea + putrescine | intracellular | 3.5.3.11 | speB or speB or MetaCyc_GCH2_426_MONOMER or MetaCyc_GCH2_2528_MONOMER | -
MNXR6538_i: N-Acetylputrescine acetylhydrolase | putrescine + acetate <=> N-acetylputrescinium + H2O | intracellular | 3.5.1.62 | MetaCyc_GCH2_27_MONOMER | -
MNXR8886_i: N-acetyl-L-citrulline amidohydrolase | H2O + N-acetyl-L-citrullinate <=> L-citrulline zwitterion + acetate | intracellular | 3.5.1.16, 3.5.1.- | SSO_RS17355 or MetaCyc_GCH2_761_MONOMER or MetaCyc_GCH2_956_MONOMER | -
MNXR7577_i: L-Arginine,NADPH:oxygen oxidoreductase (nitric-oxide-forming) | 4 H2O + 2 L-citrulline zwitterion + 2 nitric oxide + 3 NADP(+) <=> H(+) + 4 dioxygen + 3 NADPH + 2 L-argininium(1+) | intracellular | 1.14.13.165, 1.14.13.39 | SSO_RS05655 | -
MNXR782_i: 2-(Nomega-L-arginino)succinate arginine-lyase (fumarate-forming) | L-argininium(1+) + fumarate(2-) <=> (N(omega)-L-arginino)succinate(1-) | intracellular | 4.3.2.1 | argH or MetaCyc_GCH2_609_MONOMER | -
MNXR56693_i: L-proline:(acceptor) oxidoreductase | H(+) + AH2 + (S)-1-pyrroline-5-carboxylate <=> L-proline + an oxidized electron acceptor | intracellular | 1.5.99.8 | proC | -
MNXR382_i: ATP:N-acetyl-L-glutamate 5-phosphotransferase | ATP + N-acetyl-L-glutamate(2-) <=> N-acetyl-L-gamma-glutamyl phosphate(3-) + ADP | intracellular | 2.7.2.8 | SSO_RS00760 or MetaCyc_GCH2_143_MONOMER | -
MNXR2453_i: R03314 | H(+) + H2O + (S)-1-pyrroline-5-carboxylate <=> L-glutamic 5-semialdehyde zwitterion | intracellular | - | - | -

Genes: SSO_RS03215, MetaCyc_GCH2_608_MONOMER, argH, MetaCyc_GCH2_609_MONOMER, SSO_RS07110, SSO_RS09230, SSO_RS09395, SSO_RS09970, SSO_RS04470, MetaCyc_GCH2_1369_MONOMER, MetaCyc_GCH2_1784_MONOMER, MetaCyc_GCH2_1811_MONOMER, MetaCyc_GCH2_1915_MONOMER, MetaCyc_GCH2_647_MONOMER, glnA, SSO_RS11855, SSO_RS12395, MetaCyc_GCH2_349_MONOMER, MetaCyc_GCH2_2269_MONOMER, MetaCyc_GCH2_2369_MONOMER, speE, MetaCyc_GCH2_720_MONOMER, speD, MetaCyc_GCH2_515_MONOMER, MetaCyc_GCH2_560_MONOMER, argF, MetaCyc_GCH2_833_MONOMER, SSO_RS00760, MetaCyc_GCH2_143_MONOMER, argC, MetaCyc_GCH2_142_MONOMER, lysJ, MetaCyc_GCH2_147_MONOMER, SSO_RS17355, MetaCyc_GCH2_761_MONOMER, MetaCyc_GCH2_956_MONOMER, proC, MetaCyc_GCH2_474_MONOMER, pip, SSO_RS08065, SSO_RS08070, SSO_RS09780, SSO_RS09785, SSO_RS14245, SSO_RS14250, MetaCyc_GCH2_1559_MONOMER, MetaCyc_GCH2_1560_MONOMER, MetaCyc_GCH2_1881_MONOMER, MetaCyc_GCH2_1882_MONOMER, MetaCyc_GCH2_2726_MONOMER, MetaCyc_GCH2_2727_MONOMER, SSO_RS10355, MetaCyc_GCH2_1986_MONOMER, speB, MetaCyc_GCH2_426_MONOMER, MetaCyc_GCH2_2528_MONOMER, aldhT, MetaCyc_GCH2_2908_MONOMER, SSO_RS05655, MetaCyc_GCH2_1084_MONOMER, SSO_RS01875, MetaCyc_GCH2_360_MONOMER, SSO_RS13435, MetaCyc_GCH2_548_MONOMER, MetaCyc_GCH2_610_MONOMER, MetaCyc_GCH2_611_MONOMER, MetaCyc_GCH2_27_MONOMER